One subsystem of Rhodosporidium toruloides-GEM_v1.3.0 (ranaabarghout/kinGEMs), a genome-scale metabolic model of Rhodotorula toruloides NP11: 67 reactions and 18 genes.
The model file names no subsystems; reactions are grouped by the subsystem or pathway that their identifiers have in BiGG, VMH, KEGG or MetaCyc, so a group may be only a fragment of its pathway.

1. acetyl-CoA C-acyltransferase (palmitoyl-CoA), EC 2.3.1.16
   3-oxooctadecanoyl-CoA + CoA -> acetyl-CoA + palmitoyl-CoA  (peroxisome)
   Genes: RHTO_00300 or RHTO_02848 or RHTO_07118
   Rhea 35279; MetaNetX MNXR95204
   Note: Included by getModelFromHomology

2. acyl-CoA oxidase (hexadecanoyl-CoA), EC 1.3.3.6
   oxygen + palmitoyl-CoA -> hexadec-2-enoyl-CoA + hydrogen peroxide  (peroxisome)
   Genes: RHTO_03890
   Note: Included by getModelFromHomology

3. acetyl-CoA C-acyltransferase (tetracosanoyl-CoA), EC 2.3.1.16
   3-oxohexacosanoyl-CoA + CoA -> acetyl-CoA + tetracosanoyl-CoA  (peroxisome)
   Genes: RHTO_00300 or RHTO_02848 or RHTO_07118
   MetaNetX MNXR124343
   Note: Included by getModelFromHomology

4. acyl-CoA oxidase (tetracosanoyl-CoA), EC 1.3.3.6
   oxygen + tetracosanoyl-CoA -> hydrogen peroxide + trans-tetracos-2-enoyl-CoA  (peroxisome)
   Genes: RHTO_03890
   Note: Included by getModelFromHomology

5. acetyl-CoA C-acyltransferase (myristoyl-CoA), EC 2.3.1.16
   3-oxopalmitoyl-CoA + CoA -> acetyl-CoA + myristoyl-CoA  (peroxisome)
   Genes: RHTO_00300 or RHTO_02848 or RHTO_07118
   Rhea 18161; KEGG R03991; MetaNetX MNXR95203
   Note: Included by getModelFromHomology

6. acyl-CoA oxidase (tetradecanoyl-CoA), EC 1.3.3.6
   myristoyl-CoA + oxygen -> hydrogen peroxide + trans-tetradec-2-enoyl-CoA  (peroxisome)
   Genes: RHTO_03890
   Rhea 40183; MetaNetX MNXR95366
   Note: Included by getModelFromHomology

7. acetyl-CoA C-acetyltransferase, EC 2.3.1.9
   2 acetyl-CoA -> acetoacetyl-CoA + CoA  (cytoplasm)
   Genes: RHTO_02048
   Rhea 21036; KEGG R00238; MetaNetX MNXR95194
   Note: Included by getModelFromHomology

8. acetyl-CoA C-acetyltransferase, EC 2.3.1.9
   2 acetyl-CoA -> acetoacetyl-CoA + CoA  (mitochondrion)
   Genes: RHTO_02048
   Rhea 21036; KEGG R00238; MetaNetX MNXR95194
   Note: Included by getModelFromHomology

9. acetyl-CoA C-acyltransferase (lauroyl-CoA), EC 2.3.1.16
   3-oxotetradecanoyl-CoA + CoA -> acetyl-CoA + lauroyl-CoA  (peroxisome)
   Genes: RHTO_00300 or RHTO_02848 or RHTO_07118
   Rhea 31091; KEGG R03858; MetaNetX MNXR95201
   Note: Included by getModelFromHomology

10. acyl-CoA oxidase (dodecanoyl-CoA), EC 1.3.3.6
   lauroyl-CoA + oxygen -> hydrogen peroxide + trans-dodec-2-enoyl-CoA  (peroxisome)
   Genes: RHTO_03890
   Rhea 40171; MetaNetX MNXR95365
   Note: Included by getModelFromHomology

11. acetyl-CoA C-acyltransferase (octanoyl-CoA), EC 2.3.1.16
   3-oxodecanoyl-CoA + CoA -> acetyl-CoA + octanoyl-CoA  (peroxisome)
   Genes: RHTO_00300 or RHTO_02848 or RHTO_07118
   Rhea 31087; KEGG R03778; MetaNetX MNXR95198
   Note: Included by getModelFromHomology

12. acyl-CoA oxidase (octanoyl-CoA), EC 1.3.3.6
   octanoyl-CoA + oxygen -> hydrogen peroxide + trans-oct-2-enoyl-CoA  (peroxisome)
   Genes: RHTO_03890
   Rhea 40175; MetaNetX MNXR117687
   Note: Included by getModelFromHomology

13. acetyl-CoA C-acyltransferase (decanoyl-CoA), EC 2.3.1.16
   3-oxolauroyl-CoA + CoA -> acetyl-CoA + decanoyl-CoA  (peroxisome)
   Genes: RHTO_00300 or RHTO_02848 or RHTO_07118
   Rhea 31183; KEGG R04742; MetaNetX MNXR95200
   Note: Included by getModelFromHomology

14. acyl-CoA oxidase (decanoyl-CoA), EC 1.3.3.6
   decanoyl-CoA + oxygen -> hydrogen peroxide + trans-dec-2-enoyl-CoA  (peroxisome)
   Genes: RHTO_03890
   Rhea 40179; MetaNetX MNXR127526
   Note: Included by getModelFromHomology

15. acyl-CoA oxidase (hexacosanoyl-CoA), EC 1.3.3.6
   hexacosanoyl-CoA + oxygen -> hydrogen peroxide + trans-hexacos-2-enoyl-CoA  (peroxisome)
   Genes: RHTO_03890
   MetaNetX MNXR124346
   Note: Included by getModelFromHomology

16. mitochondrial alcohol dehydrogenase, EC 1.1.1.1
   acetaldehyde + H+ + NADH -> ethanol + NAD  (mitochondrion)
   Genes: RHTO_03062 or RHTO_03098 or RHTO_04708
   Rhea 25290; KEGG R00754; MetaNetX MNXR95725
   Note: Included by getModelFromHomology

17. aldehyde dehydrogenase (2-methylbutanol, NAD), EC 1.1.1.-, 1.1.1.1, 1.1.1.284
   2-methylbutanal + H+ + NADH -> 2-methylbutanol + NAD  (cytoplasm)
   Genes: RHTO_03062 or RHTO_03098 or RHTO_03559
   MetaNetX MNXR95716
   Note: Included by getModelFromHomology

18. aldehyde dehydrogenase (2-methylbutanol, NAD), EC 1.1.1.1
   2-methylbutanal + H+ + NADH -> 2-methylbutanol + NAD  (mitochondrion)
   Genes: RHTO_03062 or RHTO_03098 or RHTO_04708
   MetaNetX MNXR95716
   Note: Included by getModelFromHomology

19. aldehyde dehydrogenase (2-phenylethanol, NAD), EC 1.1.1.-, 1.1.1.1, 1.1.1.284
   H+ + NADH + phenylacetaldehyde -> 2-phenylethanol + NAD  (cytoplasm)
   Genes: RHTO_03062 or RHTO_03098 or RHTO_03559
   KEGG R02611; MetaNetX MNXR95722
   Note: Included by getModelFromHomology

20. aldehyde dehydrogenase (2-phenylethanol, NAD), EC 1.1.1.1
   H+ + NADH + phenylacetaldehyde -> 2-phenylethanol + NAD  (mitochondrion)
   Genes: RHTO_03062 or RHTO_03098 or RHTO_04708
   KEGG R02611; MetaNetX MNXR95722
   Note: Included by getModelFromHomology

21. aldehyde dehydrogenase (acetylaldehyde, NAD), EC 1.2.1.5
   acetaldehyde + H2O + NAD -> acetate + 2 H+ + NADH  (mitochondrion)
   Genes: RHTO_02062 or RHTO_04310 or RHTO_04425 or RHTO_05838
   Rhea 25294; KEGG R00710; MetaNetX MNXR95749
   Note: Included by getModelFromHomology

22. aldehyde dehydrogenase (acetylaldehyde, NADP), EC 1.2.1.5
   acetaldehyde + H2O + NADP(+) -> acetate + 2 H+ + NADPH  (mitochondrion)
   Genes: RHTO_02062 or RHTO_04310 or RHTO_04425 or RHTO_05838
   Rhea 25298; KEGG R00711; MetaNetX MNXR95750
   Note: Included by getModelFromHomology

23. aldehyde dehydrogenase (indole-3-acetaldehyde, NAD), EC 1.2.1.5
   H2O + indol-3-ylacetaldehyde + NAD -> 2 H+ + indole-3-acetate + NADH  (mitochondrion)
   Genes: RHTO_02062 or RHTO_04310 or RHTO_04425 or RHTO_05838
   Rhea 30867; KEGG R02678; MetaNetX MNXR95744
   Note: Included by getModelFromHomology

24. aldehyde dehydrogenase (indole-3-acetaldehyde, NADP), EC 1.2.1.4
   H2O + indol-3-ylacetaldehyde + NADP(+) -> 2 H+ + indole-3-acetate + NADPH  (cytoplasm)
   Genes: RHTO_04310 or RHTO_04425 or RHTO_05838
   MetaNetX MNXR95746
   Note: Included by getModelFromHomology

25. aldehyde dehydrogenase (indole-3-acetaldehyde, NADP), EC 1.2.1.5
   H2O + indol-3-ylacetaldehyde + NADP(+) -> 2 H+ + indole-3-acetate + NADPH  (mitochondrion)
   Genes: RHTO_02062 or RHTO_04310 or RHTO_04425 or RHTO_05838
   MetaNetX MNXR95746
   Note: Included by getModelFromHomology

26. aldehyde dehydrogenase (isoamyl alcohol, NAD), EC 1.1.1.-, 1.1.1.1, 1.1.1.284
   3-methylbutanal + H+ + NADH -> isoamylol + NAD  (cytoplasm)
   Genes: RHTO_03062 or RHTO_03098 or RHTO_03559
   Rhea 18529; KEGG R05685; MetaNetX MNXR138038
   Note: Included by getModelFromHomology

27. aldehyde dehydrogenase (isoamyl alcohol, NAD), EC 1.1.1.1
   3-methylbutanal + H+ + NADH -> isoamylol + NAD  (mitochondrion)
   Genes: RHTO_03062 or RHTO_03098 or RHTO_04708
   Rhea 18529; KEGG R05685; MetaNetX MNXR138038
   Note: Included by getModelFromHomology

28. aldehyde dehydrogenase (isobutyl alcohol, NAD), EC 1.1.1.-, 1.1.1.1, 1.1.1.284
   H+ + isobutyraldehyde + NADH -> isobutanol + NAD  (cytoplasm)
   Genes: RHTO_03062 or RHTO_03098 or RHTO_03559
   MetaNetX MNXR95718
   Note: Included by getModelFromHomology

29. aldehyde dehydrogenase (isobutyl alcohol, NAD), EC 1.1.1.1
   H+ + isobutyraldehyde + NADH -> isobutanol + NAD  (mitochondrion)
   Genes: RHTO_03062 or RHTO_03098 or RHTO_04708
   MetaNetX MNXR95718
   Note: Included by getModelFromHomology

30. aldehyde dehydrogenase (tryptophol, NAD), EC 1.1.1.-, 1.1.1.1, 1.1.1.284
   H+ + indol-3-ylacetaldehyde + NADH -> NAD + tryptophol  (cytoplasm)
   Genes: RHTO_03062 or RHTO_03098 or RHTO_03559
   Rhea 14873; KEGG R02679; MetaNetX MNXR95724
   Note: Included by getModelFromHomology

31. aldehyde dehydrogenase (tryptophol, NAD), EC 1.1.1.1
   H+ + indol-3-ylacetaldehyde + NADH -> NAD + tryptophol  (mitochondrion)
   Genes: RHTO_03062 or RHTO_03098 or RHTO_04708
   Rhea 14873; KEGG R02679; MetaNetX MNXR95724
   Note: Included by getModelFromHomology

32. Aminobutyraldehyde dehydrogenase, EC 1.2.1.5
   4-aminobutanal + H2O + NAD -> gamma-aminobutyrate + 2 H+ + NADH  (mitochondrion)
   Genes: RHTO_02062 or RHTO_04310 or RHTO_04425 or RHTO_05838
   Rhea 19105; KEGG R02549; MetaNetX MNXR95191
   Note: Included by getModelFromHomology

33. formaldehyde dehydrogenase, EC 1.1.1.-, 1.1.1.1, 1.1.1.284
   formaldehyde + glutathione + NAD -> H+ + NADH + S-formylglutathione  (cytoplasm)
   Genes: RHTO_03559
   MetaNetX MNXR99236
   Note: Included by getModelFromHomology

34. phytoceramidase, EC 1.14.14.-
   cerotic acid + phytosphingosine -> ceramide-2 (C26)  (endoplasmic reticulum)
   Genes: RHTO_00381
   Rhea 33835; MetaNetX MNXR126694
   Note: Included by getModelFromHomology

35. acyl-CoA oxidase (palmitoleoyl-CoA), EC 1.3.3.6
   oxygen + palmitoleoyl-CoA(4-) -> hydrogen peroxide + trans-2,cis-9-hexadecadienoyl-CoA  (peroxisome)
   Genes: RHTO_03890
   Note: Included by getModelFromHomology

36. acyl-CoA oxidase (oleoyl-CoA), EC 1.3.3.6
   oleoyl-CoA + oxygen -> hydrogen peroxide + trans-2,cis-9-octadecadienoyl-CoA  (peroxisome)
   Genes: RHTO_03890
   Note: Included by getModelFromHomology

37. acetyl-CoA C-acyltransferase (acetyl-CoA), EC 2.3.1.16
   CoA + acetoacetyl-CoA -> 2 acetyl-CoA  (peroxisome)
   Genes: RHTO_00300 or RHTO_02848 or RHTO_07118
   Rhea 21036; KEGG R00238; MetaNetX MNXR95194
   Note: Included by getModelFromHomology

38. acetyl-CoA C-acyltransferase (butanoyl-CoA), EC 2.3.1.16
   CoA + 3-oxohexanoyl-CoA -> acetyl-CoA + butanoyl-CoA  (peroxisome)
   Genes: RHTO_00300 or RHTO_02848 or RHTO_07118
   Rhea 31111; KEGG R01177; MetaNetX MNXR95196
   Note: Included by getModelFromHomology

39. acyl-CoA oxidase (butanoyl-CoA), EC 1.3.3.6
   oxygen + butanoyl-CoA -> hydrogen peroxide + but-2-enoyl-CoA  (peroxisome)
   Genes: RHTO_03890
   Rhea 41964; MetaNetX MNXR127857
   Note: Included by getModelFromHomology

40. acetyl-CoA C-acyltransferase (hexanoyl-CoA), EC 2.3.1.16
   CoA + 3-oxooctanoyl-CoA -> acetyl-CoA + hexanoyl-CoA  (peroxisome)
   Genes: RHTO_00300 or RHTO_02848 or RHTO_07118
   Rhea 31203; KEGG R04747; MetaNetX MNXR109092
   Note: Included by getModelFromHomology

41. acyl-CoA oxidase (hexanoyl-CoA), EC 1.3.3.6
   oxygen + hexanoyl-CoA -> hydrogen peroxide + trans-hex-2-enoyl-CoA  (peroxisome)
   Genes: RHTO_03890
   Rhea 40311; MetaNetX MNXR127546
   Note: Included by getModelFromHomology

42. acetyl-CoA C-acyltransferase (stearoyl-CoA), EC 2.3.1.16
   CoA + 3-oxoicosanoyl-CoA -> acetyl-CoA + stearoyl-CoA  (peroxisome)
   Genes: RHTO_00300 or RHTO_02848 or RHTO_07118
   Note: Included by getModelFromHomology

43. acyl-CoA oxidase (octadecanoyl-CoA), EC 1.3.3.6
   oxygen + stearoyl-CoA -> hydrogen peroxide + trans-octadec-2-enoyl-CoA  (peroxisome)
   Genes: RHTO_03890
   Rhea 38971; MetaNetX MNXR95368
   Note: Included by getModelFromHomology

44. acetyl-CoA C-acyltransferase (icosanoyl-CoA), EC 2.3.1.16
   CoA + 3-oxodocosanoyl-CoA -> acetyl-CoA + icosanoyl-CoA  (peroxisome)
   Genes: RHTO_00300 or RHTO_02848 or RHTO_07118
   Note: Included by getModelFromHomology

45. acyl-CoA oxidase (icosanoyl-CoA), EC 1.3.3.6
   oxygen + icosanoyl-CoA -> hydrogen peroxide + trans-icos-2-enoyl-CoA  (peroxisome)
   Genes: RHTO_03890
   Note: Included by getModelFromHomology

46. acetyl-CoA C-acyltransferase (docosanoyl-CoA), EC 2.3.1.16
   CoA + 3-oxotetracosanoyl-CoA -> acetyl-CoA + docosanoyl-CoA  (peroxisome)
   Genes: RHTO_00300 or RHTO_02848 or RHTO_07118
   Note: Included by getModelFromHomology

47. acyl-CoA oxidase (docosanoyl-CoA), EC 1.3.3.6
   oxygen + docosanoyl-CoA -> hydrogen peroxide + trans-docos-2-enoyl-CoA  (peroxisome)
   Genes: RHTO_03890
   Note: Included by getModelFromHomology

48. acetyl-CoA C-acyltransferase (cis-tetradec-7-enoyl-CoA), EC 2.3.1.16
   CoA + 3-oxo-cis-hexadec-9-enoyl-CoA -> acetyl-CoA + cis-tetradec-7-enoyl-CoA  (peroxisome)
   Genes: RHTO_00300 or RHTO_02848 or RHTO_07118
   Note: Included by getModelFromHomology

49. acyl-CoA oxidase (cis-tetradec-7-enoyl-CoA), EC 1.3.3.6
   oxygen + cis-tetradec-7-enoyl-CoA -> hydrogen peroxide + trans-2,cis-7-tetradecadienoyl-CoA  (peroxisome)
   Genes: RHTO_03890
   Note: Included by getModelFromHomology

50. acetyl-CoA C-acyltransferase (cis-dodec-5-enoyl-CoA), EC 2.3.1.16
   CoA + 3-oxo-cis-tetradec-7-enoyl-CoA -> acetyl-CoA + cis-dodec-5-enoyl-CoA  (peroxisome)
   Genes: RHTO_00300 or RHTO_02848 or RHTO_07118
   Note: Included by getModelFromHomology

51. acyl-CoA oxidase (cis-dodec-5-enoyl-CoA), EC 1.3.3.6
   oxygen + cis-dodec-5-enoyl-CoA -> hydrogen peroxide + trans-2,cis-5-dodecadienoyl-CoA  (peroxisome)
   Genes: RHTO_03890
   Note: Included by getModelFromHomology

52. delta3,delta2-enoyl-CoA isomerase (trans-2,cis-5-dodecadienoyl-CoA), EC 5.3.3.8
   trans-2,cis-5-dodecadienoyl-CoA -> trans-3,cis-5-dodecadienoyl-CoA  (peroxisome)
   Genes: RHTO_06842
   Note: Included by getModelFromHomology

53. acetyl-CoA C-acyltransferase (cis-dec-3-enoyl-CoA), EC 2.3.1.16
   CoA + 3-oxo-cis-dodec-5-enoyl-CoA -> acetyl-CoA + cis-dec-3-enoyl-CoA  (peroxisome)
   Genes: RHTO_00300 or RHTO_02848 or RHTO_07118
   Note: Included by getModelFromHomology

54. delta3,delta2-enoyl-CoA isomerase (cis-dec-3-enoyl-CoA), EC 5.3.3.8
   cis-dec-3-enoyl-CoA -> trans-dec-2-enoyl-CoA  (peroxisome)
   Genes: RHTO_06842
   Note: Included by getModelFromHomology

55. acetyl-CoA C-acyltransferase (cis-hexadec-7-enoyl-CoA), EC 2.3.1.16
   CoA + 3-oxo-cis-octadec-9-enoyl-CoA -> acetyl-CoA + cis-hexadec-7-enoyl-CoA  (peroxisome)
   Genes: RHTO_00300 or RHTO_02848 or RHTO_07118
   Note: Included by getModelFromHomology

56. acyl-CoA oxidase (cis-hexadec-7-enoyl-CoA), EC 1.3.3.6
   oxygen + cis-hexadec-7-enoyl-CoA -> hydrogen peroxide + trans-2,cis-7-hexadecadienoyl-CoA  (peroxisome)
   Genes: RHTO_03890
   Note: Included by getModelFromHomology

57. acetyl-CoA C-acyltransferase (cis-tetradec-5-enoyl-CoA), EC 2.3.1.16
   CoA + 3-oxo-cis-hexadec-7-enoyl-CoA -> acetyl-CoA + cis-tetradec-5-enoyl-CoA  (peroxisome)
   Genes: RHTO_00300 or RHTO_02848 or RHTO_07118
   Note: Included by getModelFromHomology

58. acyl-CoA oxidase (cis-tetradec-5-enoyl-CoA), EC 1.3.3.6
   oxygen + cis-tetradec-5-enoyl-CoA -> hydrogen peroxide + trans-2,cis-5-tetradecadienoyl-CoA  (peroxisome)
   Genes: RHTO_03890
   Note: Included by getModelFromHomology

59. delta3,delta2-enoyl-CoA isomerase (trans-2,cis-5-tetradecadienoyl-CoA), EC 5.3.3.8
   trans-2,cis-5-tetradecadienoyl-CoA -> trans-3,cis-5-tetradecadienoyl-CoA  (peroxisome)
   Genes: RHTO_06842
   Note: Included by getModelFromHomology

60. acetyl-CoA C-acyltransferase (cis-dodec-3-enoyl-CoA), EC 2.3.1.16
   CoA + 3-oxo-cis-tetradec-5-enoyl-CoA -> acetyl-CoA + cis-dodec-3-enoyl-CoA  (peroxisome)
   Genes: RHTO_00300 or RHTO_02848 or RHTO_07118
   Note: Included by getModelFromHomology

61. delta3,delta2-enoyl-CoA isomerase (cis-dodec-3-enoyl-CoA), EC 5.3.3.8
   cis-dodec-3-enoyl-CoA -> trans-dodec-2-enoyl-CoA  (peroxisome)
   Genes: RHTO_06842
   Rhea 23716; KEGG R04100; MetaNetX MNXR108657
   Note: Included by getModelFromHomology

62. delta3,delta2-enoyl-CoA isomerase (trans-dodec-3-enoyl-CoA), EC 5.3.3.8
   trans-dodec-3-enoyl-CoA -> trans-dodec-2-enoyl-CoA  (peroxisome)
   Genes: RHTO_06842
   Note: Included by getModelFromHomology

63. delta3,delta2-enoyl-CoA isomerase (trans-tetradec-3-enoyl-CoA), EC 5.3.3.8
   trans-tetradec-3-enoyl-CoA -> trans-tetradec-2-enoyl-CoA  (peroxisome)
   Genes: RHTO_06842
   Note: Included by getModelFromHomology

64. glutaryl-CoA dehydrogenase
   glutaryl-CoA + FAD -> crotonoyl-CoA + CO2 + FADH2  (mitochondrion)
   Genes: RHTO_07860 and RHTO_02312 and RHTO_07893
   Evidence: PMID 1099, 051946
   Rhea 13389; KEGG R02487; MetaNetX MNXR100293
   Note: Included by getModelFromHomology

65. alcohol dehydrogenase (ethanol to acetaldehyde), EC 1.1.1.1
   ethanol + NAD -> acetaldehyde + H+ + NADH  (cytoplasm)
   Genes: RHTO_03062
   Rhea 25290; KEGG R00754; MetaNetX MNXR95725
   Note: Included by getModelFromHomology

66. aldehyde dehydrogenase (acetaldehyde, NADP), EC 1.2.1.4
   acetaldehyde + H2O + NADP(+) -> acetate + 2 H+ + NADPH  (cytoplasm)
   Genes: RHTO_04310 or RHTO_04425 or RHTO_05838
   Rhea 25298; KEGG R00711; MetaNetX MNXR95750
   Note: Included by getModelFromHomology

67. alcohol dehydrogenase, (acetaldehyde to ethanol), EC 1.1.1.1
   acetaldehyde + H+ + NADH -> ethanol + NAD  (cytoplasm)
   Genes: RHTO_03062 or RHTO_03098
   Rhea 25290; KEGG R00754; MetaNetX MNXR95725
   Note: Included by getModelFromHomology

Genes: RHTO_00300, RHTO_02848, RHTO_07118, RHTO_02048, RHTO_03890, RHTO_03062, RHTO_03098, RHTO_04708, RHTO_03559, RHTO_04310, RHTO_04425, RHTO_05838, RHTO_02062, RHTO_00381, RHTO_06842, RHTO_07860, RHTO_02312, RHTO_07893

Subsystem: Fatty acid degradation